Teichoic acid biosynthesis - Streptomyces sp. JH002
KEGG pathway strj00552
Organism: Streptomyces sp. JH002 (Prokaryotes > Bacteria > Actinomycetota > Streptomyces)
Projected from a reference pathway through KEGG orthologs, so not all of it need apply to this organism.
Class: Metabolism > Glycan biosynthesis and metabolism

Teichoic acids (TAs) are a class of cell surface glycopolymers found in the cell wall of Gram-positive bacteria. They are anionic polymers consisting of glycerol phosphate (GroP) or ribitol phosphate (RboP) repeat units linked by phosphodiester bonds. There are two types of teichoic acids: wall teichoic acid (WTA), which is attached to peptidoglycan by a disaccharide linkage unit, and lipoteichoic acid (LTA), which is attached to the plasma membrane by the Glc-DAG anchor. The repat units of both WTA and LTA may further be modified by glycosyl residues and/or D-alanine esters, generating structural variations.

## Reactions
di-trans,poly-cis-Undecaprenyl diphosphate => di-trans,poly-cis-Undecaprenyl phosphate. di-trans,poly-cis-Undecaprenyl diphosphate + H2O <=> di-trans,poly-cis-Undecaprenyl phosphate + Orthophosphate (R05627, EC 3.6.1.27). Catalysed by undecaprenyl-diphosphatase: H7827_12720.
UDP-N-acetyl-D-glucosamine + di-trans,poly-cis-Undecaprenyl phosphate => beta-GlcNAc-P-undecaprenol. UDP-N-acetyl-D-glucosamine + di-trans,poly-cis-Undecaprenyl phosphate <=> UDP + beta-GlcNAc-P-undecaprenol (R12808). Catalysed by polyisoprenyl-phosphate glycosyltransferase: H7827_19610.
UDP-D-galactose + di-trans,poly-cis-Undecaprenyl phosphate => Und-P-Gal. UDP-D-galactose + di-trans,poly-cis-Undecaprenyl phosphate <=> UDP + Und-P-Gal (R12814). Catalysed by polyisoprenyl-phosphate glycosyltransferase: H7827_19610.
UDP-N-acetyl-D-glucosamine + di-trans,poly-cis-Undecaprenyl phosphate => N-Acetyl-alpha-D-glucosaminyl-diphospho-ditrans,octacis-undecaprenol. UDP-N-acetyl-D-glucosamine + di-trans,poly-cis-Undecaprenyl phosphate <=> N-Acetyl-alpha-D-glucosaminyl-diphospho-ditrans,octacis-undecaprenol + UMP (R12859, EC 2.7.8.33). Catalysed by UDP-GlcNAc:undecaprenyl-phosphate/decaprenyl-phosphate GlcNAc-1-phosphate transferase: H7827_07315.
